Amino sugar and nucleotide sugar metabolism in alpha proteobacterium HIMB5
Subsystem of Path2Models BMID000000142734, a genome-scale metabolic model of alpha proteobacterium HIMB5. It holds 24 reactions and 19 genes.
The model assigns no subsystems; reactions are grouped by the KEGG pathway of their KEGG reaction, so a group may be only a fragment of its pathway. Arrows are two-way because the pipeline did not curate directions.

1. UTP:alpha-D-glucose-1-phosphate uridylyltransferase, EC 2.7.7.9
   H(+) + diphosphate(3-) + UDP-D-glucose(2-) <-> H(+) + UTP (3-) + alpha-D-glucose 1-phosphate(2-)  (intracellular)
   Genes: HIMB5_00007420
   KEGG R00289

2. alpha-D-Glucose 1-phosphate 1,6-phosphomutase, EC 5.4.2.10, 5.4.2.2, 5.4.2.5, 5.4.2.6, 5.4.2.8
   alpha-D-glucose 6-phosphate(2-) <-> alpha-D-glucose 1-phosphate(2-)  (intracellular)
   Genes: HIMB5_00004350
   KEGG R00959

3. UTP:N-acetyl-alpha-D-glucosamine-1-phosphate uridylyltransferase, EC 2.7.7.23
   H(+) + diphosphate(3-) + UDP-N-acetyl-alpha-D-glucosamine(2-) <-> H(+) + UTP (3-) + N-acetyl-alpha-D-glucosamine 1-phosphate(2-)  (intracellular)
   Genes: HIMB5_00008100
   KEGG R00416

4. Acetyl-CoA:D-glucosamine-1-phosphate N-acetyltransferase, EC 2.3.1.157
   H(+) + CoA + N-acetyl-alpha-D-glucosamine 1-phosphate(2-) <-> acetyl-CoA(4-) + alpha-D-glucosamine 1-phosphate(1-)  (intracellular)
   Genes: HIMB5_00008100
   KEGG R05332

5. D-Glucosamine 1-phosphate 1,6-phosphomutase, EC 5.4.2.10, 5.4.2.2
   alpha-D-glucosamine 1-phosphate(1-) <-> 2-ammonio-2-deoxy-D-glucopyranose 6-phosphate(1-)  (intracellular)
   Genes: HIMB5_00010540
   KEGG R02060

6. L-glutamine:D-fructose-6-phosphate isomerase (deaminating), EC 2.6.1.16
   L-glutamine zwitterion + beta-D-fructofuranose 6-phosphate(2-) <-> 2-ammonio-2-deoxy-D-glucopyranose 6-phosphate(1-) + L-glutamate  (intracellular)
   Genes: HIMB5_00008090
   KEGG R00768

7. D-glucosamine-6-phosphate aminohydrolase (ketol isomerizing), EC 3.5.99.6
   H2O + 2-ammonio-2-deoxy-D-glucopyranose 6-phosphate(1-) <-> NH4(+) + beta-D-fructofuranose 6-phosphate(2-)  (intracellular)
   Genes: HIMB5_00008090
   KEGG R00765

8. alpha-D-Glucose 6-phosphate ketol-isomerase, EC 5.3.1.9
   beta-D-fructofuranose 6-phosphate(2-) <-> alpha-D-glucose 6-phosphate(2-)  (intracellular)
   Genes: HIMB5_00000990
   KEGG R02740

9. ATP:D-fructose 6-phosphotransferase, EC 2.7.1.1, 2.7.1.4
   H(+) + ADP + beta-D-fructofuranose 6-phosphate(2-) <-> beta-D-fructofuranose + ATP  (intracellular)
   Genes: HIMB5_00003590
   KEGG R00760, R00867

10. D-mannose 6-phosphate 1,6-phosphomutase, EC 5.4.2.8
   alpha-D-mannose 1-phosphate(2-) <-> D-mannopyranose 6-phosphate(2-)  (intracellular)
   Genes: HIMB5_00004350
   KEGG R01818

11. GDP-L-fucose:NADP+ 4-oxidoreductase (3,5-epimerizing), EC 1.1.1.271
   H(+) + GDP-4-dehydro-6-deoxy-alpha-D-mannose(2-) + NADPH <-> GDP-beta-L-fucose(2-) + NADP(+)  (intracellular)
   Genes: HIMB5_00010880
   KEGG R05692

12. UDP-N-acetylmuramate:NADP+ oxidoreductase, EC 1.1.1.158
   H(+) + UDP-N-acetyl-3-O-(1-carboxylatovinyl)-alpha-D-glucosamine + NADPH <-> NADP(+) + UDP-N-acetyl-alpha-D-muramate  (intracellular)
   Genes: HIMB5_00002010
   KEGG R03192

13. UDP-N-acetylmuramate:NADP+ oxidoreductase, EC 1.1.1.158
   H(+) + NADH(2-) + UDP-N-acetyl-3-O-(1-carboxylatovinyl)-alpha-D-glucosamine <-> UDP-N-acetyl-alpha-D-muramate + NAD(+)  (intracellular)
   Genes: HIMB5_00002010
   KEGG R03191

14. UDP-glucose:NAD+ 6-oxidoreductase, EC 1.1.1.22
   H2O + UDP-D-glucose(2-) + 2 NAD(+) <-> 3 H(+) + 2 NADH(2-) + UDP-alpha-D-glucuronate(3-)  (intracellular)
   Genes: HIMB5_00007410
   KEGG R00286

15. UDP-glucuronate 4-epimerase, EC 5.1.3.6
   UDP-alpha-D-galacturonate <-> UDP-alpha-D-glucuronate(3-)  (intracellular)
   Genes: HIMB5_00011030
   KEGG R01385

16. GDP-mannose 4,6-hydro-lyase (GDP-4-dehydro-6-deoxy-D-mannose-forming), EC 4.2.1.47
   H2O + GDP-4-dehydro-6-deoxy-alpha-D-mannose(2-) <-> GDP-alpha-D-mannose  (intracellular)
   Genes: HIMB5_00010890
   KEGG R00888

17. UDP-glucose 4-epimerase, EC 5.1.3.2
   UDP-D-glucose(2-) <-> UDP-alpha-D-galactose  (intracellular)
   Genes: HIMB5_00010870 or HIMB5_00012640
   KEGG R00291

18. CTP:N-acetylneuraminate cytidylyltransferase, EC 2.7.7.43
   H(+) + diphosphate(3-) + CMP-N-acetyl-beta-neuraminate <-> N-acetylneuraminate + CTP(3-)  (intracellular)
   Genes: HIMB5_00011120
   KEGG R01117

19. phosphoenolpyruvate:N-acetyl-D-mannosamine C-(1-carboxyvinyl)transferase (phosphate-hydrolysing, 2-carboxy-2-oxoethyl-forming), EC 2.5.1.56, 4.1.3.19
   H2O + N-acetyl-alpha-D-mannosamine + phosphoenolpyruvate <-> N-acetylneuraminate + phosphate  (intracellular)
   Genes: HIMB5_00011290
   KEGG R01804

20. CTP:N-glycoloylneuraminate cytidylyltransferase, EC 2.7.7.43
   H(+) + diphosphate(3-) + CMP-N-glycoloyl-beta-neuraminate(2-) <-> N-glycoloylneuraminate + CTP(3-)  (intracellular)
   Genes: HIMB5_00011120
   KEGG R04215

21. Phosphoenolpyruvate:UDP-N-acetyl-D-glucosamine 1-carboxyvinyl-transferase, EC 2.5.1.7
   UDP-N-acetyl-alpha-D-glucosamine(2-) + phosphoenolpyruvate <-> UDP-N-acetyl-3-O-(1-carboxylatovinyl)-alpha-D-glucosamine + phosphate  (intracellular)
   Genes: HIMB5_00012320
   KEGG R00660

22. chitobiose N-acetylglucosaminohydrolase, EC 3.2.1.52
   N,N'-diacetylchitobiose + H2O <-> 2 N-acetyl-D-glucosamine  (intracellular)
   Genes: HIMB5_00006290
   KEGG R00022, R06141

23. UDP-N-acetylglucosamine hydro-lyase (inverting; UDP-2-acetamido-2,6-dideoxy-beta-L-arabino-hexos-4-ulose-forming), EC 4.2.1.115
   UDP-N-acetyl-alpha-D-glucosamine(2-) <-> UDP-2-acetamido-2,6-dideoxy-beta-L-arabino-hex-4-ulose + H2O  (intracellular)
   Genes: HIMB5_00011070
   KEGG R09697

24. phosphoenolpyruvate:N-acetyl-D-mannosamine-6-phosphate C-(1-carboxyvinyl)transferase (phosphate-hydrolysing, 2-carboxy-2-oxoethyl-forming), EC 2.5.1.56, 2.5.1.57
   N-acetyl-D-mannosamine-6-phosphate + H2O + phosphoenolpyruvate <-> N-acetylneuraminate-9-phosphate + phosphate  (intracellular)
   Genes: HIMB5_00011290
   KEGG R04435

Genes: HIMB5_00000990, HIMB5_00004350, HIMB5_00007420, HIMB5_00007410, HIMB5_00003590, HIMB5_00010880, HIMB5_00010890, HIMB5_00010870, HIMB5_00012640, HIMB5_00008090, HIMB5_00011030, HIMB5_00008100, HIMB5_00011120, HIMB5_00010540, HIMB5_00012320, HIMB5_00002010, HIMB5_00011290, HIMB5_00006290, HIMB5_00011070